AGORA 1.03 Methyloversatilis universalis FAM5: Miscellaneous
Organism: Methyloversatilis universalis FAM5
3 reactions and 5 genes.

reaction | equation | compartment | EC | gene rule | PMID
Carboxylic Acid Dissociation | CO2 + H2O ⇌ H+ + Bicarbonate | cytosol | - | g.3.peg.2228 or g.3.peg.3194 or g.3.peg.1933 | -
Inorganic Triphosphatase | H2O + triphosphate(5-) → H+ + phosphate + Diphosphate | cytosol | 3.6.1.25 | - | -
Peroxidase (Multiple Substrates) | Hydrogen peroxide + methanol → formaldehyde + 2 H2O | cytosol | 1.11.1.21, 1.11.1.6, 1.11.1.7 | ((g.3.peg.620 or g.3.peg.372)) or ((g.3.peg.620)) | -